Organism: Rattus norvegicus
Category: Metabolic

Steps
1. NADH + Dihydroxyacetone phosphate + Hydrogen Ion => NAD + Glycerol 3-phosphate; enzyme: Glycerol-3-phosphate dehydrogenase [NAD(+)], cytoplasmic (Gpd1l)
2. alpha-Linolenoyl-CoA + Glycerol 3-phosphate => Coenzyme A + LPA(18:3(9Z,12Z,15Z)/0:0); enzyme: Glycerol-3-phosphate acyltransferase 2, mitochondrial (Gpat2)
3. Transport: LPA(18:3(9Z,12Z,15Z)/0:0) [Mitochondrial Outer Membrane] => LPA(18:3(9Z,12Z,15Z)/0:0) [Endoplasmic Reticulum Membrane]
4. Osbondoyl-CoA + LPA(18:3(9Z,12Z,15Z)/0:0) => Coenzyme A + PA(18:3(9Z,12Z,15Z)/22:5(4Z,7Z,10Z,13Z,16Z)); enzyme: 1-acylglycerol-3-phosphate O-acyltransferase 1
5. PA(18:3(9Z,12Z,15Z)/22:5(4Z,7Z,10Z,13Z,16Z)) + Water => DG(18:3(9Z,12Z,15Z)/22:5(4Z,7Z,10Z,13Z,16Z)/0:0) + Phosphate; enzyme: Lipin 2
6. Tetracosanoyl-CoA + DG(18:3(9Z,12Z,15Z)/22:5(4Z,7Z,10Z,13Z,16Z)/0:0) => Coenzyme A + TG(18:3(9Z,12Z,15Z)/22:5(4Z,7Z,10Z,13Z,16Z)/24:0); enzyme: Diacylglycerol O-acyltransferase (Dgat1)

Linked pathways
Glycolysis via Dihydroxyacetone phosphate

Proteins
Glycerol-3-phosphate dehydrogenase [NAD(+)] (Gpd1l, D3ZAP9); Glycerol-3-phosphate acyltransferase 2, mitochondrial (Gpat2, D3ZI76); 1-acylglycerol-3-phosphate O-acyltransferase 1; Lipin 2; Diacylglycerol O-acyltransferase 1 (Dgat1, Q9ERM3)

Metabolites
Coenzyme A; DG(18:3(9Z,12Z,15Z)/22:5(4Z,7Z,10Z,13Z,16Z)/0:0); Dihydroxyacetone phosphate; Glycerol 3-phosphate; Hydrogen Ion; LPA(18:3(9Z,12Z,15Z)/0:0); NAD; NADH; Osbondoyl-CoA; PA(18:3(9Z,12Z,15Z)/22:5(4Z,7Z,10Z,13Z,16Z)); Phosphate; TG(18:3(9Z,12Z,15Z)/22:5(4Z,7Z,10Z,13Z,16Z)/24:0); Tetracosanoyl-CoA; Water; alpha-Linolenoyl-CoA

Description
A triglyceride (TG, triacylglycerol, TAG, or triacylglyceride) is an ester derived from glycerol and three fatty acids. Triglycerides are the main constituents of body fat in humans and other animals, as well as vegetable fat. They are also present in the blood to enable the bidirectional transference of adipose fat and blood glucose from the liver, and are a major component of human skin oils (Wikipedia). De novo biosynthesis of triglycerides is also known as the phosphatidic acid pathway, and it is mainly associated with the liver and adipose tissue. All membrane-localized enzymes are coloured dark green in the image. First, dihydroxyacetone phosphate (or glycerone phosphate) from glycolysis is used by the cytosolic enzyme glycerol-3-phosphate dehydrogenase [NAD(+)] to synthesize sn-glycerol 3-phosphate. Second, the mitochondrial outer membrane enzyme glycerol-3-phosphate acyltransferase esterifies an acyl-group to the sn-1 position of sn-glycerol 3-phosphate to form 1-acyl-sn-glycerol 3-phosphate (lysophosphatidic acid or LPA). The next three steps are localized to the endoplasmic reticulum membrane. The enzyme 1-acyl-sn-glycerol-3-phosphate acyltransferase converts LPA into phosphatidic acid (1,2-diacyl-sn-glycerol 3-phosphate) by esterifying an acyl-group to the sn-2 position of the glycerol backbone. Next, magnesium-dependent phosphatidate phosphatase catalyzes the conversion of phosphatidic acid into diacylglycerol. Last, the enzyme diacylglycerol O-acyltransferase synthesizes triacylglycerol from diacylglycerol and a fatty acyl-CoA.

Pathway: De Novo Triacylglycerol Biosynthesis TG(18:3(9Z,12Z,15Z)/22:5(4Z,7Z,10Z,13Z,16Z)/24:0) (SMP0091273, PW092293)